# Cardiolipin Biosynthesis CL(i-13:0/i-15:0/i-15:0/a-15:0)[rac] (SMP0511054)

Organism: Mus musculus
Category: Metabolite Pathway / Metabolic

## Reactions among these elements
1. Dihydroxyacetone phosphate + NADH => Glycerol 3-phosphate + NAD; enzyme: Glycerol-3-phosphate dehydrogenase [NAD(+)], cytoplasmic (Gpd1)
2. Isotridecanoyl-CoA + Glycerol 3-phosphate => Coenzyme A + LysoPA(i-13:0/0:0); enzyme: Glycerol-3-phosphate acyltransferase
3. LysoPA(i-13:0/0:0) + Isopentadecanoyl-CoA => PA(i-13:0/i-15:0) + Coenzyme A; enzyme: 1-Acyl-sn-glycerol-3-phosphate acyltransferase epsilon
4. Cytidine triphosphate + PA(i-13:0/i-15:0) => Pyrophosphate + CDP-DG(i-13:0/i-15:0); enzyme: Phosphatidate cytidylyltransferase 2
5. CDP-DG(i-13:0/i-15:0) + Glycerol 3-phosphate => PGP(i-13:0/i-15:0) + Cytidine monophosphate; enzyme: CDP-diacylglycerol--glycerol-3-phosphate 3-phosphatidyltransferase, mitochondrial

## Proteins
Glycerol-3-phosphate dehydrogenase [NAD(+)], cytoplasmic (Gpd1, P13707); Glycerol-3-phosphate dehydrogenase [NAD(+)], cytoplasmic (Gpd1, Q5DTS5); 1-Acyl-sn-glycerol-3-phosphate acyltransferase epsilon (Agpat5, Q9D1E8); 1-acyl-sn-glycerol-3-phosphate acyltransferase epsilon (Agpat5, Q8CGN6); Phosphatidate cytidylyltransferase 2 (Cds2, Q99L43); Phosphatidate cytidylyltransferase 2 (Cds2, Q6NSU1); CDP-diacylglycerol--glycerol-3-phosphate 3-phosphatidyltransferase, mitochondrial (Pgs1, Q8BHF7); CDP-diacylglycerol--glycerol-3-phosphate 3-phosphatidyltransferase, mitochondrial (Pgs1, Q8R4R7); Phosphatidylglycerophosphatase and protein-tyrosine phosphatase 1 (Ptpmt1, Q66GT5); Phosphatidylglycerophosphatase and protein-tyrosine phosphatase 1 (Ptpmt1, Q9D622); Glycerol-3-phosphate acyltransferase; Cardiolipin synthase

## Genes in the diagram
Gpam, Crls1

## Metabolites
CDP-DG(i-13:0/i-15:0); CDP-DG(i-15:0/a-15:0); Coenzyme A; Cytidine monophosphate; Cytidine triphosphate; Dihydroxyacetone phosphate; Glycerol 3-phosphate; Hydrogen Ion; Isopentadecanoyl-CoA; Isotridecanoyl-CoA; LysoPA(i-13:0/0:0); NAD; NADH; PA(i-13:0/i-15:0); PG(16:0/16:0); PGP(i-13:0/i-15:0); Phosphate; Pyrophosphate; Water

## Summary
Cardiolipin (CL) is an important component of the inner mitochondrial membrane where it constitutes about 20% of the total lipid composition. It is essential for the optimal function of numerous enzymes that are involved in mitochondrial energy metabolism (Wikipedia). Cardiolipin biosynthesis occurs mainly in the mitochondria, but there also exists an alternative synthesis route for CDP-diacylglycerol that takes place in the endoplasmic reticulum. This second route may supplement this pathway. All membrane-localized enzymes are coloured dark green in the image. First, dihydroxyacetone phosphate (or glycerone phosphate) from glycolysis is used by the cytosolic enzyme glycerol-3-phosphate dehydrogenase [NAD(+)] to synthesize sn-glycerol 3-phosphate. Second, the mitochondrial outer membrane enzyme glycerol-3-phosphate acyltransferase esterifies an acyl-group to the sn-1 position of sn-glycerol 3-phosphate to form 1-acyl-sn-glycerol 3-phosphate (lysophosphatidic acid or LPA). Third, the enzyme 1-acyl-sn-glycerol-3-phosphate acyltransferase converts LPA into phosphatidic acid (PA or 1,2-diacyl-sn-glycerol 3-phosphate) by esterifying an acyl-group to the sn-2 position of the glycerol backbone. PA is then transferred to the inner mitochondrial membrane to continue cardiolipin synthesis. Fourth, magnesium-dependent phosphatidate cytidylyltransferase catalyzes the conversion of PA into CDP-diacylglycerol. Fifth, CDP-diacylglycerol--glycerol-3-phosphate 3-phosphatidyltransferase synthesizes phosphatidylglycerophosphate (PGP). Sixth, phosphatidylglycerophosphatase and protein-tyrosine phosphatase dephosphorylates PGP to form phosphatidylglycerol (PG). Last, cardiolipin synthase catalyzes the synthesis of cardiolipin by transferring a phosphatidyl group from a second CDP-diacylglycerol to PG. It requires a divalent metal cation cofactor.

## References
PMID 3027100, PMID 3755721, PMID 3015943, PMID 1721057, PMID 16682971, PMID 16141072